Metabolic pathways - Bacillus thuringiensis HD1011 (part 6 of 8)
KEGG pathway btw01100
Organism: Bacillus thuringiensis HD1011 (Prokaryotes > Bacteria > Bacilli > Bacillus)
Projected from a reference pathway through KEGG orthologs, so not all of it need apply to this organism.

[Further reactions]
- (4R)-4-Hydroxy-2-oxoglutarate <=> L-erythro-4-Hydroxyglutamate. L-erythro-4-Hydroxyglutamate + 2-Oxoglutarate <=> (4R)-4-Hydroxy-2-oxoglutarate + L-Glutamate (R05052, EC 2.6.1.1). Catalysed by aspartate aminotransferase: BF38_2764.
- L-erythro-4-Hydroxyglutamate <=> L-1-Pyrroline-3-hydroxy-5-carboxylate. L-1-Pyrroline-3-hydroxy-5-carboxylate + NAD+ + 2 H2O <=> L-erythro-4-Hydroxyglutamate + NADH + H+ (R04444, EC 1.2.1.88). Catalysed by 1-pyrroline-5-carboxylate dehydrogenase: pruA.
- L-erythro-4-Hydroxyglutamate <=> L-1-Pyrroline-3-hydroxy-5-carboxylate. L-1-Pyrroline-3-hydroxy-5-carboxylate + NADP+ + 2 H2O <=> L-erythro-4-Hydroxyglutamate + NADPH + H+ (R04445, EC 1.2.1.88). Catalysed by 1-pyrroline-5-carboxylate dehydrogenase: pruA.
- L-erythro-4-Hydroxyglutamate <=> L-4-Hydroxyglutamate semialdehyde. L-erythro-4-Hydroxyglutamate + NADH + H+ <=> L-4-Hydroxyglutamate semialdehyde + NAD+ + H2O (R05051, EC 1.2.1.88). Catalysed by 1-pyrroline-5-carboxylate dehydrogenase: pruA.
- (4R)-4-Hydroxy-2-oxoglutarate <=> L-erythro-4-Hydroxyglutamate. D-Aspartate + (4R)-4-Hydroxy-2-oxoglutarate <=> Oxaloacetate + L-erythro-4-Hydroxyglutamate (R05053, EC 2.6.1.21). Catalysed by D-alanine transaminase: dat (BF38_3458), dat (BF38_959).
- Glyoxylate <=> Glycolate. Glycolate + Acceptor <=> Glyoxylate + Reduced acceptor (R00476, EC 1.1.99.14). Catalysed by glycolate dehydrogenase FAD-linked subunit: glcD; glycolate dehydrogenase iron-sulfur subunit: BF38_2516.
- Pyridoxine <=> Pyridoxine phosphate. ATP + Pyridoxine <=> ADP + Pyridoxine phosphate (R01909, EC 2.7.1.35). Catalysed by pyridoxine kinase: pdxK (BF38_1136).
- Glycine <=> L-2-Amino-3-oxobutanoic acid. Acetyl-CoA + Glycine <=> CoA + L-2-Amino-3-oxobutanoic acid (R00371, EC 2.3.1.29). Catalysed by glycine C-acetyltransferase: BF38_1866.
- Ammonia <=> Hydroxylamine. Ammonia + NAD+ + H2O <=> Hydroxylamine + NADH + H+ (R00143, EC 1.7.99.1). Catalysed by hydroxylamine reductase: hcp (BF38_4602).
- Ammonia <=> Carbamoyl phosphate. ATP + Ammonia + HCO3- <=> ADP + Carbamoyl phosphate + H2O (R00150, EC 2.7.2.2). Catalysed by carbamate kinase: arcC (BF38_1661).
- L-Aspartate <=> D-Aspartate (R00491, EC 5.1.1.13). Catalysed by aspartate racemase: BF38_3818.
- Acetate <=> Acetyl adenylate. ATP + Acetate <=> Diphosphate + Acetyl adenylate (R00316, EC 6.2.1.1). Catalysed by acetyl-CoA synthetase: BF38_3735, BF38_407, BF38_424.
- Acetyl adenylate <=> Acetyl-CoA. Acetyl adenylate + CoA <=> AMP + Acetyl-CoA (R00236, EC 6.2.1.1). Catalysed by acetyl-CoA synthetase: BF38_3735, BF38_407, BF38_424.
- Acetaldehyde <=> Acetate. Acetaldehyde + NAD+ + H2O <=> Acetate + NADH + H+ (R00710, EC 1.2.1.3). Catalysed by aldehyde dehydrogenase (NAD+): BF38_2505, BF38_3999, BF38_4728.
- Acetaldehyde <=> Phosphonoacetaldehyde. Phosphonoacetaldehyde + H2O <=> Acetaldehyde + Orthophosphate (R00747, EC 3.11.1.1). Catalysed by phosphonoacetaldehyde hydrolase: phnX (BF38_2545).
- Pyruvate <=> (R)-Lactate. (R)-Lactate + 2 Ferricytochrome c <=> Pyruvate + 2 Ferrocytochrome c + 2 H+ (R00197, EC 1.1.2.4). Catalysed by D-lactate dehydrogenase (cytochrome): BF38_4675.
- Pyruvate <=> Acetyl-CoA. Acetyl-CoA + Formate <=> CoA + Pyruvate (R00212, EC 2.3.1.54). Catalysed by formate C-acetyltransferase: pflB (BF38_1739).
- Pyruvate <=> (S)-Lactate. (S)-Lactate + NAD+ <=> Pyruvate + NADH + H+ (R00703, EC 1.1.1.27). Catalysed by L-lactate dehydrogenase: BF38_3142, BF38_625, BF38_756.
- Pyruvate <=> L-Cysteine. L-Cysteine + H2O <=> Hydrogen sulfide + Pyruvate + Ammonia (R00782, EC 4.4.1.1, 4.4.1.13). Catalysed by cysteine-S-conjugate beta-lyase: metC; cysteine-S-conjugate beta-lyase: patB; cystathionine gamma-lyase / homocysteine desulfhydrase: mccB.
- L-Cystine <=> Thiocysteine. L-Cystine + H2O <=> Pyruvate + Ammonia + Thiocysteine (R02408, EC 4.4.1.1, 4.4.1.13). Catalysed by cysteine-S-conjugate beta-lyase: metC; cysteine-S-conjugate beta-lyase: patB; cystathionine gamma-lyase / homocysteine desulfhydrase: mccB.
- L-Cysteate <=> 3-Sulfopyruvate. L-Cysteate + 2-Oxoglutarate <=> 3-Sulfopyruvate + L-Glutamate (R02433, EC 2.6.1.1). Catalysed by aspartate aminotransferase: BF38_2764.
- Pyruvate <=> D-Alanine. D-Alanine + 2-Oxoglutarate <=> Pyruvate + D-Glutamate (R01148, EC 2.6.1.21). Catalysed by D-alanine transaminase: dat.
- D-Alanine <=> D-Alanyl-D-alanine. ATP + 2 D-Alanine <=> ADP + Orthophosphate + D-Alanyl-D-alanine (R01150, EC 6.3.2.4). Catalysed by D-alanine-D-alanine ligase: BF38_1493, BF38_3792.
- D-Alanine <=> O-D-Alanyl-poly(ribitol phosphate). ATP + D-Alanine + Poly(ribitol phosphate) <=> AMP + Diphosphate + O-D-Alanyl-poly(ribitol phosphate) (R02718, EC 6.1.1.13). Catalysed by D-alanine--poly(phosphoribitol) ligase subunit 1: dltA (BF38_2592); D-alanine--poly(phosphoribitol) ligase subunit 2: dltC (BF38_2590).
- Pyruvate <=> D-Alanine. D-Amino acid + Pyruvate <=> 2-Oxo acid + D-Alanine (R01344, EC 2.6.1.21). Catalysed by D-alanine transaminase: dat.
- Pyruvate <=> Mercaptopyruvate. Mercaptopyruvate + Thioredoxin <=> Hydrogen sulfide + Pyruvate + Thioredoxin disulfide (R03105, EC 2.8.1.2). Catalysed by thiosulfate/3-mercaptopyruvate sulfurtransferase: BF38_2794.
- L-Cysteine <=> D-Cysteine (R00903, EC 5.1.1.10). Catalysed by amino-acid racemase: BF38_3428, BF38_514.
- D-Cysteine <=> Pyruvate. D-Cysteine + H2O <=> Hydrogen sulfide + Ammonia + Pyruvate (R01874, EC 4.4.1.15). Catalysed by D-cysteine desulfhydrase: BF38_4384.
- 3-Sulfinylpyruvate <=> 3-Sulfino-L-alanine. 3-Sulfino-L-alanine + 2-Oxoglutarate <=> 3-Sulfinylpyruvate + L-Glutamate (R02619, EC 2.6.1.1). Catalysed by aspartate aminotransferase: BF38_2764.
- L-Cysteine + [Enzyme]-cysteine <=> [Enzyme]-S-sulfanylcysteine. [Enzyme]-cysteine + L-Cysteine <=> [Enzyme]-S-sulfanylcysteine + L-Alanine (R07460, EC 2.8.1.7). Catalysed by cysteine desulfurase: BF38_151, BF38_184, dndA (BF38_2173), BF38_410.
- Taurine <=> Sulfoacetaldehyde. Taurine + Pyruvate <=> Sulfoacetaldehyde + L-Alanine (R05652, EC 2.6.1.77). Catalysed by taurine-pyruvate aminotransferase: BF38_2830.
- Mercaptopyruvate <=> L-Cysteine. L-Cysteine + 2-Oxoglutarate <=> Mercaptopyruvate + Glutamate (R00896, EC 2.6.1.1). Catalysed by aspartate aminotransferase: BF38_2764.
- Phosphoenolpyruvate <=> Pyruvate. Nucleoside triphosphate + Pyruvate <=> NDP + Phosphoenolpyruvate (R02320, EC 2.7.1.40). Catalysed by pyruvate kinase: pyk.
- Oxaloacetate <=> L-Aspartate. L-Aspartate + H2O + Oxygen <=> Oxaloacetate + Ammonia + Hydrogen peroxide (R00357, EC 1.4.3.16, 1.4.3.2). Catalysed by L-aspartate oxidase: nadB; L-amino-acid oxidase: BF38_3143, BF38_3233.
- 2-Oxoglutarate <=> Succinyl-CoA. 2-Oxoglutarate + CoA + NAD+ <=> Succinyl-CoA + CO2 + NADH + H+ (R08549, EC 1.2.1.105). Catalysed by 2-oxoglutarate dehydrogenase E1 component: sucA; dihydrolipoyl dehydrogenase: lpdA; 2-oxoglutarate dehydrogenase E2 component (dihydrolipoamide succinyltransferase): sucB.
- D-Glutamate <=> D-Glutamine. D-Glutamine + H2O <=> D-Glutamate + Ammonia (R01579, EC 3.5.1.2). Catalysed by glutaminase: glsA; phosphoribosylformylglycinamidine synthase subunit PurQ / glutaminase: purQ.
- L-Glutamine <=> D-Glutamine (R00579, EC 5.1.1.10). Catalysed by amino-acid racemase: BF38_3428, BF38_514.
- 5'-Methylthioadenosine <=> 5'-S-Methyl-5'-thioinosine. 5'-Methylthioadenosine + H2O <=> 5'-S-Methyl-5'-thioinosine + Ammonia (R09660, EC 3.5.4.31). Catalysed by 5-methylthioadenosine/S-adenosylhomocysteine deaminase: BF38_3025.
- 2-Hydroxy-6-oxoocta-2,4,7-trienoate <=> 3-Vinylcatechol. 3-Vinylcatechol + Oxygen <=> 2-Hydroxy-6-oxoocta-2,4,7-trienoate (R05404, EC 1.13.11.2). Catalysed by catechol 2,3-dioxygenase: BF38_114, catE.
- 2-Methylpropanoyl-CoA <=> 2-Methylprop-2-enoyl-CoA. 2-Methylpropanoyl-CoA + Acceptor <=> 2-Methylprop-2-enoyl-CoA + Reduced acceptor (R02661, EC 1.3.8.1). Catalysed by butyryl-CoA dehydrogenase: BF38_1068.
- (S)-3-Hydroxyisobutyrate <=> (S)-Methylmalonate semialdehyde. (S)-3-Hydroxyisobutyrate + NAD+ <=> (S)-Methylmalonate semialdehyde + NADH + H+ (R05066, EC 1.1.1.31). Catalysed by 3-hydroxyisobutyrate dehydrogenase: hgd (BF38_3542).
- (S)-Methylmalonate semialdehyde <=> Propanoyl-CoA. (S)-Methylmalonate semialdehyde + CoA + NAD+ <=> Propanoyl-CoA + CO2 + NADH + H+ (R00935, EC 1.2.1.27). Catalysed by malonate-semialdehyde dehydrogenase (acetylating) / methylmalonate-semialdehyde dehydrogenase: mmsA.
- (S)-Methylmalonate semialdehyde <=> Methylmalonate. (S)-Methylmalonate semialdehyde + NAD+ + H2O <=> Methylmalonate + NADH + H+ (R03869, EC 1.2.1.3). Catalysed by aldehyde dehydrogenase (NAD+): BF38_2505, BF38_3999, BF38_4728.
- (S)-Methylmalonate semialdehyde <=> L-3-Aminoisobutanoate. L-3-Aminoisobutanoate + 2-Oxoglutarate <=> (S)-Methylmalonate semialdehyde + L-Glutamate (R04188, EC 2.6.1.22). Catalysed by 4-aminobutyrate aminotransferase / (S)-3-amino-2-methylpropionate transaminase / 5-aminovalerate transaminase: gabT.
- 2-Methylpropanoyl-CoA <=> [Dihydrolipoyllysine-residue (2-methylpropanoyl)transferase] S-(2-methylpropanoyl)dihydrolipoyllysine. 2-Methylpropanoyl-CoA + Enzyme N6-(dihydrolipoyl)lysine <=> CoA + [Dihydrolipoyllysine-residue (2-methylpropanoyl)transferase] S-(2-methylpropanoyl)dihydrolipoyllysine (R02662, EC 2.3.1.168). Catalysed by 2-oxoisovalerate dehydrogenase E2 component (dihydrolipoyl transacylase): BF38_5328.
- Phenylpyruvate <=> 2-Hydroxyphenylacetate. Phenylpyruvate + Oxygen <=> 2-Hydroxyphenylacetate + CO2 (R01372, EC 1.13.11.27). Catalysed by 4-hydroxyphenylpyruvate dioxygenase: hppD.
- D-Phenylalanine <=> Phenylpyruvate. D-Phenylalanine + 2-Oxoglutarate <=> Phenylpyruvate + D-Glutamate (R01582, EC 2.6.1.21). Catalysed by D-alanine transaminase: dat.
- L-Phenylalanine <=> Phenylpyruvate. L-Phenylalanine + H2O + Oxygen <=> Phenylpyruvate + Ammonia + Hydrogen peroxide (R00689, EC 1.4.3.2). Catalysed by L-amino-acid oxidase: BF38_3143, BF38_3233.
- 2-Phenylacetamide <=> Phenylacetic acid. 2-Phenylacetamide + H2O <=> Phenylacetic acid + Ammonia (R02540, EC 3.5.1.4). Catalysed by amidase: BF38_3140, BF38_3283, BF38_3778.
- 2,5-Dihydroxybenzoate <=> Maleylpyruvate. 2,5-Dihydroxybenzoate + Oxygen <=> Maleylpyruvate (R02656, EC 1.13.11.4). Catalysed by gentisate 1,2-dioxygenase: BF38_4193.
- 3-Fumarylpyruvate <=> Fumarate + Pyruvate. 3-Fumarylpyruvate + H2O <=> Fumarate + Pyruvate (R01085, EC 3.7.1.5). Catalysed by acylpyruvate hydrolase: BF38_4195.
- L-Phenylalanine <=> L-Tyrosine. Tetrahydrobiopterin + L-Phenylalanine + Oxygen <=> Dihydrobiopterin + L-Tyrosine + H2O (R01795, EC 1.14.16.1). Catalysed by phenylalanine-4-hydroxylase: BF38_112.
- Ferulate <=> Feruloyl-CoA. Ferulate + CoA + ATP <=> Feruloyl-CoA + Products of ATP breakdown (R05744, EC 6.2.1.34). Catalysed by trans-feruloyl-CoA synthase: menE (BF38_3147).
- Itaconate <=> Itaconyl-CoA. ATP + Itaconate + CoA <=> ADP + Orthophosphate + Itaconyl-CoA (R02404, EC 6.2.1.5). Catalysed by succinyl-CoA synthetase alpha subunit: sucD; succinyl-CoA synthetase beta subunit: sucC.
- Glycerone phosphate <=> Methylglyoxal. Glycerone phosphate <=> Methylglyoxal + Orthophosphate (R01016, EC 4.2.3.3). Catalysed by methylglyoxal synthase: mgsA (BF38_2752).
- 2-Deoxy-5-keto-D-gluconic acid 6-phosphate <=> 2-Deoxy-5-keto-D-gluconic acid. 2-Deoxy-5-keto-D-gluconic acid + ATP <=> 2-Deoxy-5-keto-D-gluconic acid 6-phosphate + ADP (R05661, EC 2.7.1.92). Catalysed by 5-dehydro-2-deoxygluconokinase: iolC (BF38_3698).
- GTP <=> Guanosine 3'-diphosphate 5'-triphosphate. ATP + GTP <=> AMP + Guanosine 3'-diphosphate 5'-triphosphate (R00429, EC 2.7.6.5). Catalysed by GTP diphosphokinase / guanosine-3',5'-bis(diphosphate) 3'-diphosphatase: BF38_161, BF38_3632; GTP pyrophosphokinase: ywaC (BF38_100), yjbM (BF38_2432).
- Guanosine 3'-diphosphate 5'-triphosphate <=> Guanosine 3',5'-bis(diphosphate). Guanosine 3'-diphosphate 5'-triphosphate + H2O <=> Guanosine 3',5'-bis(diphosphate) + Orthophosphate (R03409, EC 3.6.1.11, 3.6.1.40). Catalysed by exopolyphosphatase / guanosine-5'-triphosphate,3'-diphosphate pyrophosphatase: BF38_5166.
- Guanosine 3',5'-bis(diphosphate) <=> GDP. Guanosine 3',5'-bis(diphosphate) + H2O <=> GDP + Diphosphate (R00336, EC 3.1.7.2). Catalysed by GTP diphosphokinase / guanosine-3',5'-bis(diphosphate) 3'-diphosphatase: BF38_161, BF38_3632.
- GDP <=> GTP. GTP + Pyruvate <=> GDP + Phosphoenolpyruvate (R00430, EC 2.7.1.40). Catalysed by pyruvate kinase: pyk.
- Guanosine <=> Guanine. Guanosine + H2O <=> Guanine + D-Ribose (R01677, EC 3.2.2.1). Catalysed by purine nucleosidase: BF38_4050, BF38_4725, BF38_862.
- Guanine <=> GMP. GMP + Diphosphate <=> Guanine + 5-Phospho-alpha-D-ribose 1-diphosphate (R01229, EC 2.4.2.22, 2.4.2.8). Catalysed by hypoxanthine phosphoribosyltransferase: hpt (BF38_1286), hpt (BF38_578); xanthine phosphoribosyltransferase: xpt (BF38_2786).
- Xanthosine <=> Xanthine. Xanthosine + H2O <=> Xanthine + D-Ribose (R02143, EC 3.2.2.1). Catalysed by purine nucleosidase: BF38_4050, BF38_4725, BF38_862.
- Xanthine <=> Xanthosine 5'-phosphate. Xanthosine 5'-phosphate + Diphosphate <=> Xanthine + 5-Phospho-alpha-D-ribose 1-diphosphate (R02142, EC 2.4.2.22, 2.4.2.8). Catalysed by hypoxanthine phosphoribosyltransferase: hpt; xanthine phosphoribosyltransferase: xpt.
- Xanthosine 5'-phosphate <=> Xanthosine. Xanthosine 5'-phosphate + H2O <=> Xanthosine + Orthophosphate (R02719, EC 3.1.3.5). Catalysed by 5'-nucleotidase: BF38_5274, BF38_731; 5'-nucleotidase / UDP-sugar diphosphatase: BF38_4318.
- Xanthosine <=> Xanthine. Xanthosine + Orthophosphate <=> Xanthine + alpha-D-Ribose 1-phosphate (R02297, EC 2.4.2.1). Catalysed by purine-nucleoside phosphorylase: BF38_5260; purine-nucleoside phosphorylase: deoD.
- dGTP <=> dGMP. dGTP + H2O <=> dGMP + Diphosphate (R01855, EC 3.6.1.-). Catalysed by XTP/dITP diphosphohydrolase: rdgB (BF38_235).
- Deoxyguanosine <=> dGMP. ATP + Deoxyguanosine <=> ADP + dGMP (R01967, EC 2.7.1.113). Catalysed by deoxyguanosine kinase: dgk (BF38_1233).
- Deoxyguanosine <=> dGMP. dGMP + H2O <=> Deoxyguanosine + Orthophosphate (R01968, EC 3.1.3.5). Catalysed by 5'-nucleotidase: BF38_5274, BF38_731; 5'-nucleotidase / UDP-sugar diphosphatase: BF38_4318.
- Deoxyguanosine <=> Guanine. Deoxyguanosine + Orthophosphate <=> Guanine + 2-Deoxy-D-ribose 1-phosphate (R01969, EC 2.4.2.1). Catalysed by purine-nucleoside phosphorylase: BF38_5260; purine-nucleoside phosphorylase: deoD.
- GTP <=> dGTP. GTP + Formate <=> dGTP + CO2 + H2O (R11633, EC 1.1.98.6). Catalysed by ribonucleoside-triphosphate reductase (formate): nrdD (BF38_4780).
- Dihydrofolate <=> Folate. Dihydrofolate + NAD+ <=> Folate + NADH + H+ (R02235, EC 1.5.1.3). Catalysed by dihydrofolate reductase: dfrD.
- Folate <=> Tetrahydrofolate. Tetrahydrofolate + 2 NAD+ <=> Folate + 2 NADH + 2 H+ (R00937, EC 1.5.1.3). Catalysed by dihydrofolate reductase: dfrD.
- Folinic acid <=> 5,10-Methenyltetrahydrofolate. ATP + Folinic acid + H+ <=> ADP + Orthophosphate + 5,10-Methenyltetrahydrofolate (R02301, EC 6.3.3.2). Catalysed by 5-formyltetrahydrofolate cyclo-ligase: BF38_22.
- Tetrahydrofolate <=> 10-Formyltetrahydrofolate. L-Methionyl-tRNA + 10-Formyltetrahydrofolate <=> Tetrahydrofolate + N-Formylmethionyl-tRNA (R03940, EC 2.1.2.9). Catalysed by methionyl-tRNA formyltransferase: fmt (BF38_5035).
- Tetrahydrofolate <=> 5,10-Methenyltetrahydrofolate. 5'-Phosphoribosylglycinamide + 5,10-Methenyltetrahydrofolate + H2O <=> 5'-Phosphoribosyl-N-formylglycinamide + Tetrahydrofolate (R04326, EC 2.1.2.2). Catalysed by phosphoribosylglycinamide formyltransferase 1: purN.
- Folate <=> Tetrahydrofolate. Tetrahydrofolate + 2 NADP+ <=> Folate + 2 NADPH + 2 H+ (R00940, EC 1.5.1.3). Catalysed by dihydrofolate reductase: dfrD.
- Dihydrofolate <=> Folate. Dihydrofolate + NADP+ <=> Folate + NADPH + H+ (R02236, EC 1.5.1.3). Catalysed by dihydrofolate reductase: dfrD.
- L-Methionine <=> 4-Methylthio-2-oxobutanoic acid. L-Methionine + H2O + Oxygen <=> 4-Methylthio-2-oxobutanoic acid + Ammonia + Hydrogen peroxide (R00648, EC 1.4.3.2). Catalysed by L-amino-acid oxidase: BF38_3143, BF38_3233.
- L-Methionine <=> Methanethiol. O-Acetyl-L-homoserine + Methanethiol <=> L-Methionine + Acetate (R00651, EC 2.5.1.49). Catalysed by O-acetylhomoserine (thiol)-lyase: BF38_1129.
- Thiosulfate <=> Sulfite. Thiosulfate + Cyanide ion <=> Sulfite + Thiocyanate (R01931, EC 2.8.1.1). Catalysed by thiosulfate/3-mercaptopyruvate sulfurtransferase: BF38_2794.
- P1,P4-Bis(5'-adenosyl)tetraphosphate <=> ADP. P1,P4-Bis(5'-adenosyl)tetraphosphate + H2O <=> 2 ADP (R00125, EC 3.6.1.41). Catalysed by bis(5'-nucleosyl)-tetraphosphatase (symmetrical): BF38_87.
- Adenosine <=> Adenine. Adenosine + H2O <=> Adenine + D-Ribose (R01245, EC 3.2.2.1). Catalysed by purine nucleosidase: BF38_4050, BF38_4725, BF38_862.
- Adenosine <=> Adenine. Adenosine + Orthophosphate <=> Adenine + alpha-D-Ribose 1-phosphate (R01561, EC 2.4.2.1). Catalysed by purine-nucleoside phosphorylase: BF38_5260; purine-nucleoside phosphorylase: deoD; purine-nucleoside/S-methyl-5'-thioadenosine phosphorylase / adenosine deaminase: BF38_5071.
- AMP <=> Adenine. AMP + Diphosphate <=> Adenine + 5-Phospho-alpha-D-ribose 1-diphosphate (R00190, EC 2.4.2.7). Catalysed by adenine phosphoribosyltransferase: apt (BF38_162).
- dATP <=> dADP. dATP + Pyruvate <=> dADP + Phosphoenolpyruvate (R01138, EC 2.7.1.40). Catalysed by pyruvate kinase: pyk.
- dADP <=> dAMP. ATP + dAMP <=> ADP + dADP (R01547, EC 2.7.4.3). Catalysed by adenylate kinase: adk.
- dAMP <=> Deoxyadenosine. dAMP + H2O <=> Deoxyadenosine + Orthophosphate (R02088, EC 3.1.3.5). Catalysed by 5'-nucleotidase: BF38_5274, BF38_731; 5'-nucleotidase / UDP-sugar diphosphatase: BF38_4318.
- Deoxyadenosine <=> Adenine. Deoxyadenosine + Orthophosphate <=> Adenine + 2-Deoxy-D-ribose 1-phosphate (R02557, EC 2.4.2.1). Catalysed by purine-nucleoside phosphorylase: BF38_5260; purine-nucleoside phosphorylase: deoD.
- dAMP <=> Deoxyadenosine. ATP + Deoxyadenosine <=> ADP + dAMP (R02089, EC 2.7.1.76). Catalysed by deoxyadenosine/deoxycytidine kinase: dck (BF38_1232).
- ATP <=> dATP. ATP + Formate <=> dATP + CO2 + H2O (R11634, EC 1.1.98.6). Catalysed by ribonucleoside-triphosphate reductase (formate): nrdD.
- Methanesulfonic acid <=> Sulfite. Methanesulfonic acid + Reduced FMN + Oxygen <=> FMN + Sulfite + H2O + Formaldehyde (R10206, EC 1.14.14.34, 1.14.14.5). Catalysed by alkanesulfonate monooxygenase: ssuD (BF38_4076).
- L-Methionine <=> Methanethiol. L-Methionine + H2O <=> Methanethiol + Ammonia + 2-Oxobutanoate (R00654, EC 4.4.1.11). Catalysed by methionine-gamma-lyase: megL (BF38_416).
- L-Methionine <=> L-Methionine S-oxide. L-Methionine + Thioredoxin disulfide + H2O <=> L-Methionine S-oxide + Thioredoxin (R02025, EC 1.8.4.14). Catalysed by L-methionine (R)-S-oxide reductase: BF38_415.
- Cob(I)yrinate a,c diamide <=> Adenosyl cobyrinate a,c diamide. Cob(I)yrinate a,c diamide + ATP <=> Adenosyl cobyrinate a,c diamide + Triphosphate (R05220, EC 2.5.1.17). Catalysed by cob(I)alamin adenosyltransferase: yvqK.
- 1-(5'-Phosphoribosyl)-5-amino-4-imidazolecarboxamide <=> 5-Amino-4-imidazolecarboxyamide. 1-(5'-Phosphoribosyl)-5-amino-4-imidazolecarboxamide + Diphosphate <=> 5-Amino-4-imidazolecarboxyamide + 5-Phospho-alpha-D-ribose 1-diphosphate (R04378, EC 2.4.2.7). Catalysed by adenine phosphoribosyltransferase: apt.
- Inosine <=> Hypoxanthine. Inosine + H2O <=> Hypoxanthine + D-Ribose (R01770, EC 3.2.2.1). Catalysed by purine nucleosidase: BF38_4050, BF38_4725, BF38_862.
- Hypoxanthine <=> Adenine. Adenine + H2O <=> Hypoxanthine + Ammonia (R01244, EC 3.5.4.2). Catalysed by adenine deaminase: BF38_4183.
- Hypoxanthine <=> Deoxyinosine. Deoxyinosine + Orthophosphate <=> Hypoxanthine + 2-Deoxy-D-ribose 1-phosphate (R02748, EC 2.4.2.1). Catalysed by purine-nucleoside phosphorylase: BF38_5260; purine-nucleoside phosphorylase: deoD.
- IMP <=> Hypoxanthine. IMP + Diphosphate <=> Hypoxanthine + 5-Phospho-alpha-D-ribose 1-diphosphate (R01132, EC 2.4.2.8). Catalysed by hypoxanthine phosphoribosyltransferase: hpt.
- IMP <=> GMP. IMP + Ammonia + NADP+ <=> GMP + NADPH + H+ (R01134, EC 1.7.1.7). Catalysed by GMP reductase: guaC (BF38_1176).
- Dimethylallyl diphosphate <=> tRNA containing 6-isopentenyladenosine. Dimethylallyl diphosphate + tRNA adenine <=> Diphosphate + tRNA containing 6-isopentenyladenosine (R01122, EC 2.5.1.75). Catalysed by tRNA dimethylallyltransferase: miaA (BF38_4885).
- 3-Methyl-2-oxobutanoic acid <=> L-Valine. L-Valine + H2O + NAD+ <=> 3-Methyl-2-oxobutanoic acid + Ammonia + NADH + H+ (R01434, EC 1.4.1.9). Catalysed by leucine dehydrogenase: ldh (BF38_5333).
- 3-Methyl-2-oxobutanoic acid <=> [Dihydrolipoyllysine-residue (2-methylpropanoyl)transferase] S-(2-methylpropanoyl)dihydrolipoyllysine. 3-Methyl-2-oxobutanoic acid + Enzyme N6-(lipoyl)lysine <=> [Dihydrolipoyllysine-residue (2-methylpropanoyl)transferase] S-(2-methylpropanoyl)dihydrolipoyllysine + CO2 (R01701, EC 1.2.4.4). Catalysed by 2-oxoisovalerate dehydrogenase E1 component subunit alpha: bfmBAA; 2-oxoisovalerate dehydrogenase E1 component subunit beta: bfmBAB.
- 2-Oxobutanoate <=> Propanoyl-CoA. 2-Oxobutanoate + CoA <=> Propanoyl-CoA + Formate (R06987, EC 2.3.1.54). Catalysed by formate C-acetyltransferase: pflB.
- 2-Oxobutanoate <=> 2-(alpha-Hydroxypropyl)thiamine diphosphate. 2-Oxobutanoate + Thiamin diphosphate <=> 2-(alpha-Hydroxypropyl)thiamine diphosphate + CO2 (R10996, EC 1.2.4.4). Catalysed by 2-oxoisovalerate dehydrogenase E1 component subunit alpha: bfmBAA; 2-oxoisovalerate dehydrogenase E1 component subunit beta: bfmBAB.
- 2-(alpha-Hydroxypropyl)thiamine diphosphate <=> Enzyme N6-(S-propyldihydrolipoyl)lysine. 2-(alpha-Hydroxypropyl)thiamine diphosphate + Enzyme N6-(lipoyl)lysine <=> Enzyme N6-(S-propyldihydrolipoyl)lysine + Thiamin diphosphate (R10997, EC 1.2.4.4). Catalysed by 2-oxoisovalerate dehydrogenase E1 component subunit alpha: bfmBAA; 2-oxoisovalerate dehydrogenase E1 component subunit beta: bfmBAB.
- (S)-3-Methyl-2-oxopentanoic acid <=> L-Isoleucine. L-Isoleucine + NAD+ + H2O <=> (S)-3-Methyl-2-oxopentanoic acid + Ammonia + NADH + H+ (R02196, EC 1.4.1.9). Catalysed by leucine dehydrogenase: ldh.
- (S)-3-Methyl-2-oxopentanoic acid <=> [Dihydrolipoyllysine-residue (2-methylpropanoyl)transferase] S-(2-methylbutanoyl)dihydrolipoyllysine. (S)-3-Methyl-2-oxopentanoic acid + Enzyme N6-(lipoyl)lysine <=> [Dihydrolipoyllysine-residue (2-methylpropanoyl)transferase] S-(2-methylbutanoyl)dihydrolipoyllysine + CO2 (R04225, EC 1.2.4.4). Catalysed by 2-oxoisovalerate dehydrogenase E1 component subunit alpha: bfmBAA; 2-oxoisovalerate dehydrogenase E1 component subunit beta: bfmBAB.
- (S)-2-Methylbutanoyl-CoA <=> [Dihydrolipoyllysine-residue (2-methylpropanoyl)transferase] S-(2-methylbutanoyl)dihydrolipoyllysine. (S)-2-Methylbutanoyl-CoA + Enzyme N6-(dihydrolipoyl)lysine <=> CoA + [Dihydrolipoyllysine-residue (2-methylpropanoyl)transferase] S-(2-methylbutanoyl)dihydrolipoyllysine (R03174, EC 2.3.1.168). Catalysed by 2-oxoisovalerate dehydrogenase E2 component (dihydrolipoyl transacylase): BF38_5328.
- D-Fructose 1-phosphate <=> Glycerone phosphate. D-Fructose 1-phosphate <=> Glycerone phosphate + D-Glyceraldehyde (R02568, EC 4.1.2.13). Catalysed by fructose-bisphosphate aldolase, class II: fba, BF38_3702.
- D-Fructose 1-phosphate <=> D-Fructose 1,6-bisphosphate. ATP + D-Fructose 1-phosphate <=> ADP + D-Fructose 1,6-bisphosphate (R13203, EC 2.7.1.56). Catalysed by 1-phosphofructokinase: pfkB (BF38_4889).
- D-Fructose <=> D-Fructose 1-phosphate. Protein N(pi)-phospho-L-histidine + D-Fructose <=> Protein histidine + D-Fructose 1-phosphate (R03232, EC 2.7.1.202). Catalysed by fructose PTS system EIIBC or EIIC component: fruA (BF38_4888).
- beta-D-Glucose <=> beta-D-Glucose 6-phosphate. ATP + beta-D-Glucose <=> ADP + beta-D-Glucose 6-phosphate (R01600, EC 2.7.1.2). Catalysed by glucokinase: glcK.
- alpha-D-Glucose <=> Dextrin. Dextrin + H2O <=> D-Glucose + Dextrin (R01791, EC 3.2.1.10). Catalysed by oligo-1,6-glucosidase: malL (BF38_5186).
- alpha-D-Glucose 6-phosphate <=> alpha-D-Glucose. Protein N(pi)-phospho-L-histidine + D-Glucose <=> Protein histidine + alpha-D-Glucose 6-phosphate (R02738, EC 2.7.1.199). Catalysed by sugar PTS system EIIA component: crr (BF38_1047); glucose PTS system EIICBA or EIICB component: ptsG (BF38_5222).
- CTP <=> CMP. CTP + H2O <=> CMP + Diphosphate (R00515, EC 3.6.1.-). Catalysed by nucleoside triphosphate pyrophosphatase: maf (BF38_207).
- CMP <=> Cytidine. CMP + H2O <=> Cytidine + Orthophosphate (R00511, EC 3.1.3.5). Catalysed by 5'-nucleotidase: BF38_5274, BF38_731; 5'-nucleotidase / UDP-sugar diphosphatase: BF38_4318.
- Cytidine <=> Uridine. Cytidine + H2O <=> Uridine + Ammonia (R01878, EC 3.5.4.5). Catalysed by cytidine deaminase: cdd (BF38_3116), BF38_4811, cdd (BF38_56).
- Cytidine <=> Cytosine. Cytidine + Orthophosphate <=> Cytosine + alpha-D-Ribose 1-phosphate (R02296, EC 2.4.2.2). Catalysed by pyrimidine-nucleoside phosphorylase: pdp.
- CMP <=> Cytidine. ATP + Cytidine <=> ADP + CMP (R00513, EC 2.7.1.48). Catalysed by uridine kinase: udk (BF38_134), BF38_4162, BF38_4235.
- CMP <=> Cytidine. UTP + Cytidine <=> UDP + CMP (R00516). Catalysed by uridine kinase: udk, BF38_4162, BF38_4235.
- CMP <=> Cytidine. GTP + Cytidine <=> GDP + CMP (R00517, EC 2.7.1.48). Catalysed by uridine kinase: udk, BF38_4162, BF38_4235.
- CMP <=> Cytidine. dATP + Cytidine <=> dADP + CMP (R01548). Catalysed by uridine kinase: udk, BF38_4162, BF38_4235.
- CMP <=> Cytidine. dGTP + Cytidine <=> dGDP + CMP (R02091). Catalysed by uridine kinase: udk, BF38_4162, BF38_4235.
- CMP <=> Cytidine. dCTP + Cytidine <=> dCDP + CMP (R02371). Catalysed by uridine kinase: udk, BF38_4162, BF38_4235.
- CMP <=> Cytidine. dUTP + Cytidine <=> dUDP + CMP (R02372). Catalysed by uridine kinase: udk, BF38_4162, BF38_4235.
- CDP <=> CMP. ATP + CMP <=> ADP + CDP (R00512, EC 2.7.4.25). Catalysed by CMP/dCMP kinase: cmk (BF38_2716).
- dUDP <=> dUMP. ATP + dUMP <=> ADP + dUDP (R02098, EC 2.7.4.9). Catalysed by dTMP kinase: tmk.
- dUMP <=> dCMP. dCMP + H2O <=> dUMP + Ammonia (R01663, EC 3.5.4.12). Catalysed by dCMP deaminase: BF38_82.
- dUTP <=> UTP. UTP + Formate <=> dUTP + CO2 + H2O (R11635, EC 1.1.98.6). Catalysed by ribonucleoside-triphosphate reductase (formate): nrdD.
- CTP <=> dCTP. CTP + Formate <=> dCTP + CO2 + H2O (R11636, EC 1.1.98.6). Catalysed by ribonucleoside-triphosphate reductase (formate): nrdD.
- L-Lysine <=> (3S)-3,6-Diaminohexanoate (R00461, EC 5.4.3.2). Catalysed by lysine 2,3-aminomutase: ablA (BF38_3501).
- D-Lysine <=> 6-Amino-2-oxohexanoate. D-Lysine + 2-Oxo acid <=> 6-Amino-2-oxohexanoate + D-Amino acid (R02851, EC 2.6.1.21). Catalysed by D-alanine transaminase: dat.
- L-Serine <=> D-Serine (R00589, EC 5.1.1.10). Catalysed by amino-acid racemase: BF38_3428, BF38_514.
- D-Serine <=> Pyruvate. D-Serine <=> Pyruvate + Ammonia (R00221, EC 4.3.1.18). Catalysed by D-serine dehydratase: dsdA (BF38_2953).
- L-Serine <=> Dehydroalanine. L-Serine <=> Dehydroalanine + H2O (R00590, EC 4.3.1.17). Catalysed by L-serine dehydratase: sdaAA, sdaAB.
- L-Serine <=> 5,10-Methylenetetrahydromethanopterin. L-Serine + 5,6,7,8-Tetrahydromethanopterin <=> 5,10-Methylenetetrahydromethanopterin + Glycine + H2O (R09099, EC 2.1.2.1). Catalysed by glycine hydroxymethyltransferase: BF38_1043.
- Chitin <=> N-Acetyl-D-glucosamine. Chitin + H2O <=> N-Acetyl-D-glucosamine + Chitin (R01206, EC 3.2.1.14). Catalysed by chitinase: chiA1 (BF38_1678), BF38_4896.
- Chitin <=> Chitobiose. Chitin + H2O <=> Chitobiose + Chitin (R02334, EC 3.2.1.14). Catalysed by chitinase: chiA1, BF38_4896.
- Uroporphyrinogen I <=> Coproporphyrinogen I. Uroporphyrinogen I <=> Coproporphyrinogen I + 4 CO2 (R04972, EC 4.1.1.37). Catalysed by uroporphyrinogen decarboxylase: hemE.
- Heme <=> Heme O. Heme + H2O + trans,trans-Farnesyl diphosphate <=> Heme O + Diphosphate (R07411, EC 2.5.1.141). Catalysed by heme o synthase: cyoE (BF38_5115).
- Heme O <=> Heme A. Heme O + H2O + 2 Acceptor <=> Heme A + 2 Reduced acceptor (R07412, EC 1.17.99.9). Catalysed by heme a synthase: ctaA (BF38_5116).
- L-Proline <=> Hydroxyproline. L-Proline + 2-Oxoglutarate + Oxygen <=> Hydroxyproline + Succinate + CO2 (R01252, EC 1.14.11.2). Catalysed by prolyl 4-hydroxylase: BF38_5402.
- Hydroxyproline <=> L-1-Pyrroline-3-hydroxy-5-carboxylate. Hydroxyproline + NAD+ <=> L-1-Pyrroline-3-hydroxy-5-carboxylate + NADH + H+ (R03291, EC 1.5.1.2). Catalysed by pyrroline-5-carboxylate reductase: proC.
